B_dorei (behzadk/ParaGEM): Central Metabolism
Organism: an organism or community that the file does not name
3 reactions and 4 genes.
The model file names no subsystems; reactions are grouped by the subsystem or pathway that their identifiers have in BiGG, VMH, KEGG or MetaCyc, so a group may be only a fragment of its pathway.

- Menaquinone 8 [cytosol] + Succinate [cytosol] + 2 H+ [periplasm] -> Fumarate [cytosol] + 2 H+ [cytosol] + Menaquinol 8 [cytosol]. Fumarate reductase / succinate dehydrogenase (irreversible) (periplasmic, membrane potential dissipating), encoded by EEB25448_1 and EEB25449_1 and EEB25450_1.
- Butanoyl-CoA <-> Isobutyryl-CoA in the cytosol. Isobutyryl-CoA mutase (EC 5.4.99.13), no gene assigned.
- ATP + Phosphate + Pyruvate -> AMP + H+ + Phosphoenolpyruvate + Diphosphate in the cytosol. Pyruvate,phosphate dikinase. (EC 2.7.9.1), encoded by EEB24801_1.